Reactions with no subsystem in Saccharomyces cerevisiae S288C (part 51 of 128)
Subsystem of modelSCE_Glucoseoxidase (edkerk/pcSecYeastSpecies), a genome-scale metabolic model of Saccharomyces cerevisiae S288C. It holds 21269 reactions and 874 genes.

- YAL007C_misf_G1 → YAL007C_misf_G2 in the endoplasmic reticulum. YAL007C_ER no real function3, no gene assigned.
- YAL007C_misf_G2 → YAL007C_misf_G3 in the endoplasmic reticulum. YAL007C_ER no real function4, no gene assigned.
- YAL007C_misf_G3 → YAL007C_misf_G4 in the endoplasmic reticulum. YAL007C_GPImisfoldII, no gene assigned.
- YAL007C_misf_G4 → YAL007C_misf_G5 in the endoplasmic reticulum. YAL007C sec Cue1p Ubc6p Ubc7p Hrd1p Hrd3p Der1p complex, no gene assigned.
- YAL007C_misf_G4 → YAL007C_misf_G5 in the endoplasmic reticulum. YAL007C_ERADM2_sec_Cue1p_Ubc6p_Ubc7p_Doa10p_complex, no gene assigned.
- YAL007C_misf → YAL007C_misf2 in the endoplasmic reticulum. YAL007C_cycle_accumulation, no gene assigned.
- 50 H2O + 50 ATP + YAL007C_misf2 → 50 H+ + 50 phosphate + 50 ADP + YAL007C_misfolding_acc in the endoplasmic reticulum. YAL007C cycle accumulation sec acc kar2p complex, no gene assigned.
- YAL007C_misf_G6 → YAL007C_misfolding in the cytoplasm. YAL007C ERAD sec Dsk2p Rad23p Uba1p complex, no gene assigned.
- YAL007C_misfolding → YAL007C_subunit in the cytoplasm. YAL007C_degradation_misfolding_c, no gene assigned.
- 247 H2O + 247 ATP + YAL007C_subunit → 247 H+ + 247 phosphate + 13 L-glutamate + 3 L-methionine + 12 L-alanine + 5 L-glutamine + 247 ADP + 12 L-aspartate + 8 L-glycine + 6 L-arginine + 13 L-asparagine + 16 L-serine + 2 L-cysteine + L-histidine + 18 L-isoleucine + 3 L-proline + 15 L-threonine + 2 L-tryptophan + 9 L-tyrosine + 18 L-leucine + 13 L-lysine + 9 L-phenylalanine + 13 L-valine in the cytoplasm. r_YAL007C_subunit_degradation, no gene assigned.
- H2O + GTP + YAL007C → H+ + phosphate + GDP + YAL007C_COP_coated in the endoplasmic reticulum. YAL007C_COPII_TransM_ERGL1B_sec_Sec12p_Sar1p_Sec23p_Sec24p_Bet1p_Bos1p_complex Pre budding complex forming for soluble proteins, no gene assigned.
- YAL007C → YAL007C_mature in the Golgi. YAL007C Mature, no gene assigned.
- 6 H2O + 6 ATP + YAR002C_A → 6 H+ + 6 phosphate + 6 ADP + YAR002C_A_misf in the endoplasmic reticulum. YAR002C A ERAD misfold sec Kar2p complex, no gene assigned.
- YAR002C_A_misf → YAR002C_A_misf_G1 in the endoplasmic reticulum. YAR002C_A_ERAD2B, no gene assigned.
- YAR002C_A_misf_G1 → YAR002C_A_misf_G2 in the endoplasmic reticulum. YAR002C_A_ER no real function3, no gene assigned.
- YAR002C_A_misf_G2 → YAR002C_A_misf_G3 in the endoplasmic reticulum. YAR002C_A_ER no real function4, no gene assigned.
- YAR002C_A_misf_G3 → YAR002C_A_misf_G4 in the endoplasmic reticulum. YAR002C A GPImisfoldII, no gene assigned.
- YAR002C_A_misf_G4 → YAR002C_A_misf_G5 in the endoplasmic reticulum. YAR002C A sec Cue1p Ubc6p Ubc7p Hrd1p Hrd3p Der1p complex, no gene assigned.
- YAR002C_A_misf_G4 → YAR002C_A_misf_G5 in the endoplasmic reticulum. YAR002C_A_ERADM2_sec_Cue1p_Ubc6p_Ubc7p_Doa10p_complex, no gene assigned.
- YAR002C_A_misf → YAR002C_A_misf2 in the endoplasmic reticulum. YAR002C_A_cycle_accumulation, no gene assigned.
- 60 H2O + 60 ATP + YAR002C_A_misf2 → 60 H+ + 60 phosphate + 60 ADP + YAR002C_A_misfolding_acc in the endoplasmic reticulum. YAR002C A cycle accumulation sec acc kar2p complex, no gene assigned.
- YAR002C_A_misf_G6 → YAR002C_A_misfolding in the cytoplasm. YAR002C A ERAD sec Dsk2p Rad23p Uba1p complex, no gene assigned.
- YAR002C_A_misfolding → YAR002C_A_subunit in the cytoplasm. YAR002C_A_degradation_misfolding_c, no gene assigned.
- 256 H2O + 256 ATP + YAR002C_A_subunit → 256 H+ + 256 phosphate + 12 L-glutamate + 4 L-methionine + 16 L-alanine + 12 L-glutamine + 256 ADP + 15 L-aspartate + 14 L-glycine + 8 L-arginine + 5 L-asparagine + 11 L-serine + 3 L-cysteine + 6 L-histidine + 15 L-isoleucine + L-proline + 9 L-threonine + 4 L-tryptophan + 6 L-tyrosine + 16 L-leucine + 19 L-lysine + 10 L-phenylalanine + 12 L-valine in the cytoplasm. r_YAR002C_A_subunit_degradation, no gene assigned.
- H2O + GTP + YAR002C_A → H+ + phosphate + GDP + YAR002C_A_COP_coated in the endoplasmic reticulum. YAR002C_A_COPII_TransM_ERGL1B_sec_Sec12p_Sar1p_Sec23p_Sec24p_Bet1p_Bos1p_complex Pre budding complex forming for soluble proteins, no gene assigned.
- YAR002C_A → YAR002C_A_mature in the Golgi. YAR002C_A Mature, no gene assigned.
- 6 H2O + 6 ATP + YBL040C → 6 H+ + 6 phosphate + 6 ADP + YBL040C_misf in the endoplasmic reticulum. YBL040C ERAD misfold sec Kar2p complex, no gene assigned.
- YBL040C_misf → YBL040C_misf_G1 in the endoplasmic reticulum. YBL040C_ERAD2B, no gene assigned.
- YBL040C_misf_G1 → YBL040C_misf_G2 in the endoplasmic reticulum. YBL040C_ER no real function3, no gene assigned.
- YBL040C_misf_G2 → YBL040C_misf_G3 in the endoplasmic reticulum. YBL040C_ER no real function4, no gene assigned.
- YBL040C_misf_G3 → YBL040C_misf_G4 in the endoplasmic reticulum. YBL040C_GPImisfoldII, no gene assigned.
- YBL040C_misf_G4 → YBL040C_misf_G5 in the endoplasmic reticulum. YBL040C sec Cue1p Ubc6p Ubc7p Hrd1p Hrd3p Der1p complex, no gene assigned.
- YBL040C_misf_G4 → YBL040C_misf_G5 in the endoplasmic reticulum. YBL040C_ERADM2_sec_Cue1p_Ubc6p_Ubc7p_Doa10p_complex, no gene assigned.
- YBL040C_misf → YBL040C_misf2 in the endoplasmic reticulum. YBL040C_cycle_accumulation, no gene assigned.
- 60 H2O + 60 ATP + YBL040C_misf2 → 60 H+ + 60 phosphate + 60 ADP + YBL040C_misfolding_acc in the endoplasmic reticulum. YBL040C cycle accumulation sec acc kar2p complex, no gene assigned.
- YBL040C_misf_G6 → YBL040C_misfolding in the cytoplasm. YBL040C ERAD sec Dsk2p Rad23p Uba1p complex, no gene assigned.
- YBL040C_misfolding → YBL040C_subunit in the cytoplasm. YBL040C_degradation_misfolding_c, no gene assigned.
- 284 H2O + 284 ATP + YBL040C_subunit → 284 H+ + 284 phosphate + 5 L-glutamate + 8 L-methionine + 11 L-alanine + 5 L-glutamine + 284 ADP + 6 L-aspartate + 10 L-glycine + 8 L-arginine + 6 L-asparagine + 15 L-serine + 8 L-histidine + 21 L-isoleucine + 4 L-proline + 17 L-threonine + 5 L-tryptophan + 15 L-tyrosine + 33 L-leucine + 15 L-lysine + 18 L-phenylalanine + 10 L-valine in the cytoplasm. r_YBL040C_subunit_degradation, no gene assigned.
- H2O + GTP + YBL040C → H+ + phosphate + GDP + YBL040C_COP_coated in the endoplasmic reticulum. YBL040C_COPII_TransM_ERGL1B_sec_Sec12p_Sar1p_Sec23p_Sec24p_Bet1p_Bos1p_complex Pre budding complex forming for soluble proteins, no gene assigned.
- YBL040C → YBL040C_mature in the Golgi. YBL040C Mature, no gene assigned.
- 7 H2O + 7 ATP + YBL050W → 7 H+ + 7 phosphate + 7 ADP + YBL050W_misf in the endoplasmic reticulum. YBL050W ERAD misfold sec Kar2p complex, no gene assigned.
- YBL050W_misf → YBL050W_misf_G1 in the endoplasmic reticulum. YBL050W_ERAD2B, no gene assigned.
- YBL050W_misf_G1 → YBL050W_misf_G2 in the endoplasmic reticulum. YBL050W_ER no real function3, no gene assigned.
- YBL050W_misf_G2 → YBL050W_misf_G3 in the endoplasmic reticulum. YBL050W_ER no real function4, no gene assigned.
- YBL050W_misf_G3 → YBL050W_misf_G4 in the endoplasmic reticulum. YBL050W_GPImisfoldII, no gene assigned.
- YBL050W_misf_G4 → YBL050W_misf_G5 in the endoplasmic reticulum. YBL050W_Survaliancecplx formation of misfoled protein_Yos9p_Hrd3p_Hrd1p_Usa1p_Der1p, no gene assigned.
- YBL050W_misf → YBL050W_misf2 in the endoplasmic reticulum. YBL050W_cycle_accumulation, no gene assigned.
- 70 H2O + 70 ATP + YBL050W_misf2 → 70 H+ + 70 phosphate + 70 ADP + YBL050W_misfolding_acc in the endoplasmic reticulum. YBL050W cycle accumulation sec acc kar2p complex, no gene assigned.
- YBL050W_misf_G6 → YBL050W_misfolding in the cytoplasm. YBL050W ERAD sec Dsk2p Rad23p Uba1p complex, no gene assigned.
- YBL050W_misfolding → YBL050W_subunit in the cytoplasm. YBL050W_degradation_misfolding_c, no gene assigned.
- 379 H2O + 379 ATP + YBL050W_subunit → 379 H+ + 379 phosphate + 24 L-glutamate + 5 L-methionine + 30 L-alanine + 15 L-glutamine + 379 ADP + 24 L-aspartate + 17 L-glycine + 10 L-arginine + 15 L-asparagine + 25 L-serine + 7 L-cysteine + 3 L-histidine + 14 L-isoleucine + 3 L-proline + 6 L-threonine + 3 L-tryptophan + 11 L-tyrosine + 30 L-leucine + 27 L-lysine + 15 L-phenylalanine + 9 L-valine in the cytoplasm. r_YBL050W_subunit_degradation, no gene assigned.
- H2O + GTP + YBL050W → H+ + phosphate + GDP + YBL050W_COP_coated in the endoplasmic reticulum. YBL050W_s_COPII_normal_ERGL1A_sec_Sec12p_Sar1p_Sec23p_Sec24p_Erv29p_Bet1p_Bos1p_complex Pre budding complex forming for soluble proteins, no gene assigned.
- YBL050W → YBL050W_mature in the Golgi. YBL050W Mature, no gene assigned.
- YBR015C_misfolding → YBR015C_subunit in the cytoplasm. YBR015C_degradation_misfolding_c, no gene assigned.
- 748 H2O + 748 ATP + YBR015C_subunit → 748 H+ + 748 phosphate + 34 L-glutamate + 10 L-methionine + 34 L-alanine + 9 L-glutamine + 748 ADP + 48 L-aspartate + 35 L-glycine + 16 L-arginine + 35 L-asparagine + 42 L-serine + 6 L-cysteine + 11 L-histidine + 27 L-isoleucine + 25 L-proline + 34 L-threonine + 4 L-tryptophan + 36 L-tyrosine + 54 L-leucine + 54 L-lysine + 31 L-phenylalanine + 32 L-valine in the cytoplasm. r_YBR015C_subunit_degradation, no gene assigned.
- 3 GDP-alpha-D-mannose + YBR015C_M8 → 3 GDP + YBR015C_M8_GNG_G1 in the Golgi. YBR015C M8 GLNG Golgi N linked glycosylation I sec Och1p complex, no gene assigned.
- 27 GDP-alpha-D-mannose + YBR015C_M8_GNG_G1 → 27 GDP + YBR015C_M8_GNG_G2 in the Golgi. YBR015C M8 GLNG Golgi N linked glycosylation II sec MPOLI complex, no gene assigned.
- 90 GDP-alpha-D-mannose + YBR015C_M8_GNG_G2 → 90 GDP + YBR015C_M8_GNG_G3 in the Golgi. YBR015C M8 GLNG Golgi N linked glycosylation III sec MPoLII complex, no gene assigned.
- 3 GDP-alpha-D-mannose + YBR015C_M8_GNG_G3 → 3 GDP + YBR015C_M8_GNG_G4 in the Golgi. YBR015C M8 GLNG Golgi N linked glycosylation II sec Mnn1p Mnn2p Mnn5p complex, no gene assigned.
- YBR015C_M8_GNG_G4 → YBR015C_M8_GNG_G4_mature in the Golgi. YBR015C_M8_GNG_G4 Mature, no gene assigned.
- 15 H2O + 15 ATP + YBR170C → 15 H+ + 15 phosphate + 15 ADP + YBR170C_misf in the endoplasmic reticulum. YBR170C ERAD misfold sec Kar2p complex, no gene assigned.
- YBR170C_misf → YBR170C_misf_G1 in the endoplasmic reticulum. YBR170C_ERAD2B, no gene assigned.
- YBR170C_misf_G1 → YBR170C_misf_G2 in the endoplasmic reticulum. YBR170C_ER no real function3, no gene assigned.
- YBR170C_misf_G2 → YBR170C_misf_G3 in the endoplasmic reticulum. YBR170C_ER no real function4, no gene assigned.
- YBR170C_misf_G3 → YBR170C_misf_G4 in the endoplasmic reticulum. YBR170C_GPImisfoldII, no gene assigned.
- YBR170C_misf_G4 → YBR170C_misf_G5 in the endoplasmic reticulum. YBR170C_Survaliancecplx formation of misfoled protein_Yos9p_Hrd3p_Hrd1p_Usa1p_Der1p, no gene assigned.
- YBR170C_misf → YBR170C_misf2 in the endoplasmic reticulum. YBR170C_cycle_accumulation, no gene assigned.
- 150 H2O + 150 ATP + YBR170C_misf2 → 150 H+ + 150 phosphate + 150 ADP + YBR170C_misfolding_acc in the endoplasmic reticulum. YBR170C cycle accumulation sec acc kar2p complex, no gene assigned.
- YBR170C_misf_G6 → YBR170C_misfolding in the cytoplasm. YBR170C ERAD sec Dsk2p Rad23p Uba1p complex, no gene assigned.
- YBR170C_misfolding → YBR170C_subunit in the cytoplasm. YBR170C_degradation_misfolding_c, no gene assigned.
- 754 H2O + 754 ATP + YBR170C_subunit → 754 H+ + 754 phosphate + 47 L-glutamate + 17 L-methionine + 25 L-alanine + 27 L-glutamine + 754 ADP + 34 L-aspartate + 39 L-glycine + 22 L-arginine + 30 L-asparagine + 52 L-serine + 10 L-cysteine + 18 L-histidine + 36 L-isoleucine + 24 L-proline + 25 L-threonine + 7 L-tryptophan + 22 L-tyrosine + 48 L-leucine + 40 L-lysine + 25 L-phenylalanine + 33 L-valine in the cytoplasm. r_YBR170C_subunit_degradation, no gene assigned.
- H2O + GTP + YBR170C → H+ + phosphate + GDP + YBR170C_COP_coated in the endoplasmic reticulum. YBR170C_s_COPII_normal_ERGL1A_sec_Sec12p_Sar1p_Sec23p_Sec24p_Erv29p_Bet1p_Bos1p_complex Pre budding complex forming for soluble proteins, no gene assigned.
- YBR170C → YBR170C_mature in the Golgi. YBR170C Mature, no gene assigned.
- YBR170C_mature → YBR170C_folding in the endoplasmic reticulum. YBR170C_mature_GLER3_final demand, no gene assigned.
- YBR171W_misfolding → YBR171W_subunit in the cytoplasm. YBR171W_degradation_misfolding_c, no gene assigned.
- 240 H2O + 240 ATP + YBR171W_subunit → 240 H+ + 240 phosphate + 20 L-glutamate + 4 L-methionine + 9 L-alanine + 9 L-glutamine + 240 ADP + 6 L-aspartate + 5 L-glycine + 10 L-arginine + 9 L-asparagine + 13 L-serine + 3 L-cysteine + 2 L-histidine + 15 L-isoleucine + 4 L-proline + 4 L-threonine + 3 L-tryptophan + 7 L-tyrosine + 21 L-leucine + 20 L-lysine + 8 L-phenylalanine + 14 L-valine in the cytoplasm. r_YBR171W_subunit_degradation, no gene assigned.
- 2 GDP-alpha-D-mannose + YBR171W_M8 → 2 GDP + YBR171W_M8_GNG_G1 in the Golgi. YBR171W M8 GLNG Golgi N linked glycosylation I sec Och1p complex, no gene assigned.
- 18 GDP-alpha-D-mannose + YBR171W_M8_GNG_G1 → 18 GDP + YBR171W_M8_GNG_G2 in the Golgi. YBR171W M8 GLNG Golgi N linked glycosylation II sec MPOLI complex, no gene assigned.
- 60 GDP-alpha-D-mannose + YBR171W_M8_GNG_G2 → 60 GDP + YBR171W_M8_GNG_G3 in the Golgi. YBR171W M8 GLNG Golgi N linked glycosylation III sec MPoLII complex, no gene assigned.
- 2 GDP-alpha-D-mannose + YBR171W_M8_GNG_G3 → 2 GDP + YBR171W_M8_GNG_G4 in the Golgi. YBR171W M8 GLNG Golgi N linked glycosylation II sec Mnn1p Mnn2p Mnn5p complex, no gene assigned.
- YBR171W_M8_GNG_G4 → YBR171W_M8_GNG_G4_mature in the Golgi. YBR171W_M8_GNG_G4 Mature, no gene assigned.
- 5 H2O + 5 ATP + YBR201W → 5 H+ + 5 phosphate + 5 ADP + YBR201W_misf in the endoplasmic reticulum. YBR201W ERAD misfold sec Kar2p complex, no gene assigned.
- YBR201W_misf → YBR201W_misf_G1 in the endoplasmic reticulum. YBR201W_ERAD2B, no gene assigned.
- YBR201W_misf_G1 → YBR201W_misf_G2 in the endoplasmic reticulum. YBR201W_ER no real function3, no gene assigned.
- YBR201W_misf_G2 → YBR201W_misf_G3 in the endoplasmic reticulum. YBR201W_ER no real function4, no gene assigned.
- YBR201W_misf_G3 → YBR201W_misf_G4 in the endoplasmic reticulum. YBR201W_GPImisfoldII, no gene assigned.
- YBR201W_misf_G4 → YBR201W_misf_G5 in the endoplasmic reticulum. YBR201W sec Cue1p Ubc6p Ubc7p Hrd1p Hrd3p Der1p complex, no gene assigned.
- YBR201W_misf_G4 → YBR201W_misf_G5 in the endoplasmic reticulum. YBR201W_ERADM2_sec_Cue1p_Ubc6p_Ubc7p_Doa10p_complex, no gene assigned.
- YBR201W_misf → YBR201W_misf2 in the endoplasmic reticulum. YBR201W_cycle_accumulation, no gene assigned.
- 50 H2O + 50 ATP + YBR201W_misf2 → 50 H+ + 50 phosphate + 50 ADP + YBR201W_misfolding_acc in the endoplasmic reticulum. YBR201W cycle accumulation sec acc kar2p complex, no gene assigned.
- YBR201W_misf_G6 → YBR201W_misfolding in the cytoplasm. YBR201W ERAD sec Dsk2p Rad23p Uba1p complex, no gene assigned.
- YBR201W_misfolding → YBR201W_subunit in the cytoplasm. YBR201W_degradation_misfolding_c, no gene assigned.
- 247 H2O + 247 ATP + YBR201W_subunit → 247 H+ + 247 phosphate + 6 L-glutamate + 9 L-methionine + 7 L-alanine + 3 L-glutamine + 247 ADP + 8 L-aspartate + 12 L-glycine + 7 L-arginine + 12 L-asparagine + 14 L-serine + 3 L-cysteine + 3 L-histidine + 18 L-isoleucine + 7 L-proline + 5 L-threonine + 4 L-tryptophan + 14 L-tyrosine + 21 L-leucine + 10 L-lysine + 13 L-phenylalanine + 15 L-valine in the cytoplasm. r_YBR201W_subunit_degradation, no gene assigned.
- H2O + GTP + YBR201W → H+ + phosphate + GDP + YBR201W_COP_coated in the endoplasmic reticulum. YBR201W_COPII_TransM_ERGL1B_sec_Sec12p_Sar1p_Sec23p_Sec24p_Bet1p_Bos1p_complex Pre budding complex forming for soluble proteins, no gene assigned.
- YBR201W → YBR201W_mature in the Golgi. YBR201W Mature, no gene assigned.
- 4 H2O + 4 ATP + YBR254C → 4 H+ + 4 phosphate + 4 ADP + YBR254C_misf in the endoplasmic reticulum. YBR254C ERAD misfold sec Kar2p complex, no gene assigned.
- YBR254C_misf → YBR254C_misf_G1 in the endoplasmic reticulum. YBR254C_ERAD2B, no gene assigned.
- YBR254C_misf_G1 → YBR254C_misf_G2 in the endoplasmic reticulum. YBR254C_ER no real function3, no gene assigned.
- YBR254C_misf_G2 → YBR254C_misf_G3 in the endoplasmic reticulum. YBR254C_ER no real function4, no gene assigned.
- YBR254C_misf_G3 → YBR254C_misf_G4 in the endoplasmic reticulum. YBR254C_GPImisfoldII, no gene assigned.
- YBR254C_misf_G4 → YBR254C_misf_G5 in the endoplasmic reticulum. YBR254C_Survaliancecplx formation of misfoled protein_Yos9p_Hrd3p_Hrd1p_Usa1p_Der1p, no gene assigned.
- YBR254C_misf → YBR254C_misf2 in the endoplasmic reticulum. YBR254C_cycle_accumulation, no gene assigned.
- 40 H2O + 40 ATP + YBR254C_misf2 → 40 H+ + 40 phosphate + 40 ADP + YBR254C_misfolding_acc in the endoplasmic reticulum. YBR254C cycle accumulation sec acc kar2p complex, no gene assigned.
- YBR254C_misf_G6 → YBR254C_misfolding in the cytoplasm. YBR254C ERAD sec Dsk2p Rad23p Uba1p complex, no gene assigned.
- YBR254C_misfolding → YBR254C_subunit in the cytoplasm. YBR254C_degradation_misfolding_c, no gene assigned.
- 227 H2O + 227 ATP + YBR254C_subunit → 227 H+ + 227 phosphate + 7 L-glutamate + 6 L-methionine + 9 L-alanine + 7 L-glutamine + 227 ADP + 10 L-aspartate + 14 L-glycine + 7 L-arginine + 17 L-asparagine + 13 L-serine + L-cysteine + 5 L-histidine + 12 L-isoleucine + 9 L-proline + 7 L-threonine + L-tryptophan + 9 L-tyrosine + 13 L-leucine + 9 L-lysine + 10 L-phenylalanine + 10 L-valine in the cytoplasm. r_YBR254C_subunit_degradation, no gene assigned.
- H2O + GTP + YBR254C → H+ + phosphate + GDP + YBR254C_COP_coated in the endoplasmic reticulum. YBR254C_s_COPII_normal_ERGL1A_sec_Sec12p_Sar1p_Sec23p_Sec24p_Erv29p_Bet1p_Bos1p_complex Pre budding complex forming for soluble proteins, no gene assigned.
- YBR254C → YBR254C_mature in the Golgi. YBR254C Mature, no gene assigned.
- YBR254C_mature → YBR254C_folding in the Golgi. YBR254C mature transportFromGolgiToOthercompartment, no gene assigned.
- YFL038C_folding [Golgi membrane] + 2 YKR068C_folding [Golgi] + YML077W_folding [Golgi] + YDR246W_folding [Golgi] + YDR472W_folding [Golgi] + YDL058W_folding [cytoplasm] + YDL099W_folding [cytoplasm] + YBR254C_folding [Golgi] + YOR115C_folding [Golgi] → sec_Ypt1p_Uso1p_bug1p_Bet3p_Bet5p_Trs20p_Trs23p_Trs31p_Trs33p_complex [Golgi membrane]. sec_Ypt1p_Uso1p_bug1p_Bet3p_Bet5p_Trs20p_Trs23p_Trs31p_Trs33p_complex_formation, no gene assigned.
- 12 H2O + 12 ATP + YBR283C → 12 H+ + 12 phosphate + 12 ADP + YBR283C_misf in the endoplasmic reticulum. YBR283C ERAD misfold sec Kar2p complex, no gene assigned.
- YBR283C_misf → YBR283C_misf_G1 in the endoplasmic reticulum. YBR283C_ERAD2B, no gene assigned.
- YBR283C_misf_G1 → YBR283C_misf_G2 in the endoplasmic reticulum. YBR283C_ER no real function3, no gene assigned.
- YBR283C_misf_G2 → YBR283C_misf_G3 in the endoplasmic reticulum. YBR283C_ER no real function4, no gene assigned.
- YBR283C_misf_G3 → YBR283C_misf_G4 in the endoplasmic reticulum. YBR283C_GPImisfoldII, no gene assigned.
- YBR283C_misf_G4 → YBR283C_misf_G5 in the endoplasmic reticulum. YBR283C sec Cue1p Ubc6p Ubc7p Hrd1p Hrd3p Der1p complex, no gene assigned.
- YBR283C_misf_G4 → YBR283C_misf_G5 in the endoplasmic reticulum. YBR283C_ERADM2_sec_Cue1p_Ubc6p_Ubc7p_Doa10p_complex, no gene assigned.
- YBR283C_misf → YBR283C_misf2 in the endoplasmic reticulum. YBR283C_cycle_accumulation, no gene assigned.
- 120 H2O + 120 ATP + YBR283C_misf2 → 120 H+ + 120 phosphate + 120 ADP + YBR283C_misfolding_acc in the endoplasmic reticulum. YBR283C cycle accumulation sec acc kar2p complex, no gene assigned.
- YBR283C_misf_G6 → YBR283C_misfolding in the cytoplasm. YBR283C ERAD sec Dsk2p Rad23p Uba1p complex, no gene assigned.
- YBR283C_misfolding → YBR283C_subunit in the cytoplasm. YBR283C_degradation_misfolding_c, no gene assigned.
- 637 H2O + 637 ATP + YBR283C_subunit → 637 H+ + 637 phosphate + 18 L-glutamate + 6 L-methionine + 36 L-alanine + 22 L-glutamine + 637 ADP + 15 L-aspartate + 42 L-glycine + 13 L-arginine + 20 L-asparagine + 27 L-serine + 4 L-cysteine + 4 L-histidine + 56 L-isoleucine + 22 L-proline + 31 L-threonine + 2 L-tryptophan + 14 L-tyrosine + 60 L-leucine + 22 L-lysine + 35 L-phenylalanine + 42 L-valine in the cytoplasm. r_YBR283C_subunit_degradation, no gene assigned.
- H2O + GTP + YBR283C → H+ + phosphate + GDP + YBR283C_COP_coated in the endoplasmic reticulum. YBR283C_COPII_TransM_ERGL1B_sec_Sec12p_Sar1p_Sec23p_Sec24p_Bet1p_Bos1p_complex Pre budding complex forming for soluble proteins, no gene assigned.
- YBR283C → YBR283C_mature in the Golgi. YBR283C Mature, no gene assigned.
- 5 H2O + 5 ATP + YCL001W → 5 H+ + 5 phosphate + 5 ADP + YCL001W_misf in the endoplasmic reticulum. YCL001W ERAD misfold sec Kar2p complex, no gene assigned.
- YCL001W_misf → YCL001W_misf_G1 in the endoplasmic reticulum. YCL001W_ERAD2B, no gene assigned.
- YCL001W_misf_G1 → YCL001W_misf_G2 in the endoplasmic reticulum. YCL001W_ER no real function3, no gene assigned.
- YCL001W_misf_G2 → YCL001W_misf_G3 in the endoplasmic reticulum. YCL001W_ER no real function4, no gene assigned.
- YCL001W_misf_G3 → YCL001W_misf_G4 in the endoplasmic reticulum. YCL001W_GPImisfoldII, no gene assigned.
- YCL001W_misf_G4 → YCL001W_misf_G5 in the endoplasmic reticulum. YCL001W_Survaliancecplx formation of misfoled protein_Yos9p_Hrd3p_Hrd1p_Usa1p_Der1p, no gene assigned.
- YCL001W_misf → YCL001W_misf2 in the endoplasmic reticulum. YCL001W_cycle_accumulation, no gene assigned.
- 50 H2O + 50 ATP + YCL001W_misf2 → 50 H+ + 50 phosphate + 50 ADP + YCL001W_misfolding_acc in the endoplasmic reticulum. YCL001W cycle accumulation sec acc kar2p complex, no gene assigned.
- YCL001W_misf_G6 → YCL001W_misfolding in the cytoplasm. YCL001W ERAD sec Dsk2p Rad23p Uba1p complex, no gene assigned.
- YCL001W_misfolding → YCL001W_subunit in the cytoplasm. YCL001W_degradation_misfolding_c, no gene assigned.
- 244 H2O + 244 ATP + YCL001W_subunit → 244 H+ + 244 phosphate + 10 L-glutamate + 11 L-methionine + 6 L-alanine + 6 L-glutamine + 244 ADP + 8 L-aspartate + 9 L-glycine + 9 L-arginine + 8 L-asparagine + 13 L-serine + 2 L-cysteine + 4 L-histidine + 14 L-isoleucine + 8 L-proline + 8 L-threonine + 4 L-tryptophan + 10 L-tyrosine + 27 L-leucine + 11 L-lysine + 15 L-phenylalanine + 6 L-valine in the cytoplasm. r_YCL001W_subunit_degradation, no gene assigned.
- H2O + GTP + YCL001W → H+ + phosphate + GDP + YCL001W_COP_coated in the endoplasmic reticulum. YCL001W_COPII_TransM_ERGL1B_sec_Sec12p_Sar1p_Sec23p_Sec24p_Bet1p_Bos1p_complex Pre budding complex forming for soluble proteins, no gene assigned.
- YCL001W → YCL001W_mature in the Golgi. YCL001W Mature, no gene assigned.
- 6-O-2-O-((2-aminoethyl)phosphoryl)-alpha-D-mannosyl-(1-2)-{alpha-D-mannosyl-2-O-((2-aminoethyl)phosphoryl)-(1-2)-alpha-D-mannosyl-(1-6)-2-O-((2-aminoethyl)phosphoryl)-alpha-D-mannosyl-(1-4)-alpha-D-glucosaminyl}-O-acyl-1-phosphatidyl-1D-myo-inositol + YCR017C → H2O + YCR017C_GPI_G1 in the endoplasmic reticulum. YCR017C_GPI_the luminal part of the protein is attached to a GPI anchor via a phosphoethanolaminethe luminal part of the protein is attached to a GPI anchor via a phosphoethanolamine_GPIR_complex, no gene assigned.
- H2O + YCR017C_GPI_G2 → oleate + YCR017C_GPI_G3 in the endoplasmic reticulum. YCR017C_GPI_removal of the unsaturated acyl chain at the sn-2 position of diacylglycerol to form lyso-GPI_Per1p, no gene assigned.
- hexacosanoyl-CoA + YCR017C_GPI_G3 → H+ + CoA + YCR017C_GPI_G4 in the endoplasmic reticulum. YCR017C_GPI_C26 saturated acyl chain is transferred to the sn-2 position_Gup1p, no gene assigned.
- YCR017C_misfolding → YCR017C_subunit in the cytoplasm. YCR017C_degradation_misfolding_c, no gene assigned.
- 1211 H2O + 1211 ATP + YCR017C_subunit → 1211 H+ + 1211 phosphate + 41 L-glutamate + 24 L-methionine + 60 L-alanine + 25 L-glutamine + 1211 ADP + 41 L-aspartate + 65 L-glycine + 31 L-arginine + 33 L-asparagine + 69 L-serine + 8 L-cysteine + 24 L-histidine + 67 L-isoleucine + 40 L-proline + 62 L-threonine + 23 L-tryptophan + 54 L-tyrosine + 106 L-leucine + 33 L-lysine + 63 L-phenylalanine + 64 L-valine in the cytoplasm. r_YCR017C_subunit_degradation, no gene assigned.
- 5 GDP-alpha-D-mannose + YCR017C_GPI_G6_M8 → 5 GDP + YCR017C_GPI_G6_M8_GNG_G1 in the Golgi. YCR017C GPI G6 M8 GLNG Golgi N linked glycosylation I sec Och1p complex, no gene assigned.
- 45 GDP-alpha-D-mannose + YCR017C_GPI_G6_M8_GNG_G1 → 45 GDP + YCR017C_GPI_G6_M8_GNG_G2 in the Golgi. YCR017C GPI G6 M8 GLNG Golgi N linked glycosylation II sec MPOLI complex, no gene assigned.
- 150 GDP-alpha-D-mannose + YCR017C_GPI_G6_M8_GNG_G2 → 150 GDP + YCR017C_GPI_G6_M8_GNG_G3 in the Golgi. YCR017C GPI G6 M8 GLNG Golgi N linked glycosylation III sec MPoLII complex, no gene assigned.
- 5 GDP-alpha-D-mannose + YCR017C_GPI_G6_M8_GNG_G3 → 5 GDP + YCR017C_GPI_G6_M8_GNG_G4 in the Golgi. YCR017C GPI G6 M8 GLNG Golgi N linked glycosylation II sec Mnn1p Mnn2p Mnn5p complex, no gene assigned.
- YCR017C_GPI_G6_M8_GNG_G4 → YCR017C_GPI_G6_M8_GNG_G4_mature in the Golgi. YCR017C_GPI_G6_M8_GNG_G4 Mature, no gene assigned.
- 9 H2O + 9 ATP + YCR044C → 9 H+ + 9 phosphate + 9 ADP + YCR044C_misf in the endoplasmic reticulum. YCR044C ERAD misfold sec Kar2p complex, no gene assigned.
- YCR044C_misf → YCR044C_misf_G1 in the endoplasmic reticulum. YCR044C_ERAD2B, no gene assigned.
- YCR044C_misf_G1 → YCR044C_misf_G2 in the endoplasmic reticulum. YCR044C_ER no real function3, no gene assigned.
- YCR044C_misf_G2 → YCR044C_misf_G3 in the endoplasmic reticulum. YCR044C_ER no real function4, no gene assigned.
- YCR044C_misf_G3 → YCR044C_misf_G4 in the endoplasmic reticulum. YCR044C_GPImisfoldII, no gene assigned.
- YCR044C_misf_G4 → YCR044C_misf_G5 in the endoplasmic reticulum. YCR044C sec Cue1p Ubc6p Ubc7p Hrd1p Hrd3p Der1p complex, no gene assigned.
- YCR044C_misf_G4 → YCR044C_misf_G5 in the endoplasmic reticulum. YCR044C_ERADM2_sec_Cue1p_Ubc6p_Ubc7p_Doa10p_complex, no gene assigned.
- YCR044C_misf → YCR044C_misf2 in the endoplasmic reticulum. YCR044C_cycle_accumulation, no gene assigned.
- 90 H2O + 90 ATP + YCR044C_misf2 → 90 H+ + 90 phosphate + 90 ADP + YCR044C_misfolding_acc in the endoplasmic reticulum. YCR044C cycle accumulation sec acc kar2p complex, no gene assigned.
- YCR044C_misf_G6 → YCR044C_misfolding in the cytoplasm. YCR044C ERAD sec Dsk2p Rad23p Uba1p complex, no gene assigned.
- YCR044C_misfolding → YCR044C_subunit in the cytoplasm. YCR044C_degradation_misfolding_c, no gene assigned.
- 436 H2O + 436 ATP + YCR044C_subunit → 436 H+ + 436 phosphate + 16 L-glutamate + 10 L-methionine + 19 L-alanine + 13 L-glutamine + 436 ADP + 18 L-aspartate + 11 L-glycine + 17 L-arginine + 12 L-asparagine + 19 L-serine + 10 L-cysteine + 10 L-histidine + 31 L-isoleucine + 9 L-proline + 18 L-threonine + 11 L-tryptophan + 22 L-tyrosine + 33 L-leucine + 13 L-lysine + 32 L-phenylalanine + 13 L-valine in the cytoplasm. r_YCR044C_subunit_degradation, no gene assigned.
- H2O + GTP + YCR044C → H+ + phosphate + GDP + YCR044C_COP_coated in the endoplasmic reticulum. YCR044C_COPII_TransM_ERGL1B_sec_Sec12p_Sar1p_Sec23p_Sec24p_Bet1p_Bos1p_complex Pre budding complex forming for soluble proteins, no gene assigned.
- YCR044C → YCR044C_mature in the Golgi. YCR044C Mature, no gene assigned.
- YCR067C_misfolding → YCR067C_subunit in the cytoplasm. YCR067C_degradation_misfolding_c, no gene assigned.
- 1357 H2O + 1357 ATP + YCR067C_subunit → 1357 H+ + 1357 phosphate + 71 L-glutamate + 16 L-methionine + 66 L-alanine + 21 L-glutamine + 1357 ADP + 55 L-aspartate + 33 L-glycine + 25 L-arginine + 62 L-asparagine + 193 L-serine + 2 L-cysteine + 17 L-histidine + 74 L-isoleucine + 48 L-proline + 102 L-threonine + 2 L-tryptophan + 16 L-tyrosine + 77 L-leucine + 44 L-lysine + 43 L-phenylalanine + 78 L-valine in the cytoplasm. r_YCR067C_subunit_degradation, no gene assigned.
- 3 GDP-alpha-D-mannose + YCR067C_M8 → 3 GDP + YCR067C_M8_GNG_G1 in the Golgi. YCR067C M8 GLNG Golgi N linked glycosylation I sec Och1p complex, no gene assigned.
- 27 GDP-alpha-D-mannose + YCR067C_M8_GNG_G1 → 27 GDP + YCR067C_M8_GNG_G2 in the Golgi. YCR067C M8 GLNG Golgi N linked glycosylation II sec MPOLI complex, no gene assigned.
- 90 GDP-alpha-D-mannose + YCR067C_M8_GNG_G2 → 90 GDP + YCR067C_M8_GNG_G3 in the Golgi. YCR067C M8 GLNG Golgi N linked glycosylation III sec MPoLII complex, no gene assigned.
- 3 GDP-alpha-D-mannose + YCR067C_M8_GNG_G3 → 3 GDP + YCR067C_M8_GNG_G4 in the Golgi. YCR067C M8 GLNG Golgi N linked glycosylation II sec Mnn1p Mnn2p Mnn5p complex, no gene assigned.
- YCR067C_M8_GNG_G4 → YCR067C_M8_GNG_G4_mature in the Golgi. YCR067C_M8_GNG_G4 Mature, no gene assigned.
- YDL092W_peptide → YDL092W_folding in the nucleus. YDL092W folding into n, no gene assigned.
- YDL092W_folding → YDL092W_misfolding in the nucleus. YDL092W Misfolding, no gene assigned.
- YDL092W_misfolding → YDL092W_subunit in the nucleus. YDL092W Misfolding, no gene assigned.
- 21 H2O + 21 ATP + YDL126C → 21 H+ + 21 phosphate + 21 ADP + YDL126C_misf in the endoplasmic reticulum. YDL126C ERAD misfold sec Kar2p complex, no gene assigned.
- YDL126C_misf → YDL126C_misf_G1 in the endoplasmic reticulum. YDL126C_ERAD2B, no gene assigned.
- YDL126C_misf_G1 → YDL126C_misf_G2 in the endoplasmic reticulum. YDL126C_ER no real function3, no gene assigned.
- YDL126C_misf_G2 → YDL126C_misf_G3 in the endoplasmic reticulum. YDL126C_ER no real function4, no gene assigned.
- YDL126C_misf_G3 → YDL126C_misf_G4 in the endoplasmic reticulum. YDL126C_GPImisfoldII, no gene assigned.
- YDL126C_misf_G4 → YDL126C_misf_G5 in the endoplasmic reticulum. YDL126C_Survaliancecplx formation of misfoled protein_Yos9p_Hrd3p_Hrd1p_Usa1p_Der1p, no gene assigned.
- YDL126C_misf → YDL126C_misf2 in the endoplasmic reticulum. YDL126C_cycle_accumulation, no gene assigned.
- 210 H2O + 210 ATP + YDL126C_misf2 → 210 H+ + 210 phosphate + 210 ADP + YDL126C_misfolding_acc in the endoplasmic reticulum. YDL126C cycle accumulation sec acc kar2p complex, no gene assigned.
- YDL126C_misf_G6 → YDL126C_misfolding in the cytoplasm. YDL126C ERAD sec Dsk2p Rad23p Uba1p complex, no gene assigned.
- YDL126C_misfolding → YDL126C_subunit in the cytoplasm. YDL126C_degradation_misfolding_c, no gene assigned.
- 1085 H2O + 1085 ATP + YDL126C_subunit → 1085 H+ + 1085 phosphate + 73 L-glutamate + 24 L-methionine + 81 L-alanine + 20 L-glutamine + 1085 ADP + 69 L-aspartate + 59 L-glycine + 51 L-arginine + 42 L-asparagine + 40 L-serine + 4 L-cysteine + 11 L-histidine + 51 L-isoleucine + 41 L-proline + 39 L-threonine + 3 L-tryptophan + 18 L-tyrosine + 69 L-leucine + 49 L-lysine + 28 L-phenylalanine + 64 L-valine in the cytoplasm. r_YDL126C_subunit_degradation, no gene assigned.
- H2O + GTP + YDL126C → H+ + phosphate + GDP + YDL126C_COP_coated in the endoplasmic reticulum. YDL126C_s_COPII_normal_ERGL1A_sec_Sec12p_Sar1p_Sec23p_Sec24p_Erv29p_Bet1p_Bos1p_complex Pre budding complex forming for soluble proteins, no gene assigned.
- YDL126C → YDL126C_mature in the Golgi. YDL126C Mature, no gene assigned.
- YDL126C_mature → YDL126C_folding in the endoplasmic reticulum. YDL126C_mature_GLER3_final demand, no gene assigned.
- 30 H2O + 30 ATP + YDL145C → 30 H+ + 30 phosphate + 30 ADP + YDL145C_misf in the endoplasmic reticulum. YDL145C ERAD misfold sec Kar2p complex, no gene assigned.
- YDL145C_misf → YDL145C_misf_G1 in the endoplasmic reticulum. YDL145C_ERAD2B, no gene assigned.
- YDL145C_misf_G1 → YDL145C_misf_G2 in the endoplasmic reticulum. YDL145C_ER no real function3, no gene assigned.
- YDL145C_misf_G2 → YDL145C_misf_G3 in the endoplasmic reticulum. YDL145C_ER no real function4, no gene assigned.
- YDL145C_misf_G3 → YDL145C_misf_G4 in the endoplasmic reticulum. YDL145C_GPImisfoldII, no gene assigned.
- YDL145C_misf_G4 → YDL145C_misf_G5 in the endoplasmic reticulum. YDL145C_Survaliancecplx formation of misfoled protein_Yos9p_Hrd3p_Hrd1p_Usa1p_Der1p, no gene assigned.
- YDL145C_misf → YDL145C_misf2 in the endoplasmic reticulum. YDL145C_cycle_accumulation, no gene assigned.
- 300 H2O + 300 ATP + YDL145C_misf2 → 300 H+ + 300 phosphate + 300 ADP + YDL145C_misfolding_acc in the endoplasmic reticulum. YDL145C cycle accumulation sec acc kar2p complex, no gene assigned.
- YDL145C_misf_G6 → YDL145C_misfolding in the cytoplasm. YDL145C ERAD sec Dsk2p Rad23p Uba1p complex, no gene assigned.
- YDL145C_misfolding → YDL145C_subunit in the cytoplasm. YDL145C_degradation_misfolding_c, no gene assigned.
- 1561 H2O + 1561 ATP + YDL145C_subunit → 1561 H+ + 1561 phosphate + 86 L-glutamate + 20 L-methionine + 91 L-alanine + 52 L-glutamine + 1561 ADP + 75 L-aspartate + 62 L-glycine + 55 L-arginine + 55 L-asparagine + 81 L-serine + 11 L-cysteine + 30 L-histidine + 82 L-isoleucine + 51 L-proline + 67 L-threonine + 19 L-tryptophan + 38 L-tyrosine + 112 L-leucine + 79 L-lysine + 52 L-phenylalanine + 84 L-valine in the cytoplasm. r_YDL145C_subunit_degradation, no gene assigned.
- H2O + GTP + YDL145C → H+ + phosphate + GDP + YDL145C_COP_coated in the endoplasmic reticulum. YDL145C_s_COPII_normal_ERGL1A_sec_Sec12p_Sar1p_Sec23p_Sec24p_Erv29p_Bet1p_Bos1p_complex Pre budding complex forming for soluble proteins, no gene assigned.
- YDL145C → YDL145C_mature in the Golgi. YDL145C Mature, no gene assigned.
- 5 H2O + 5 ATP + YDL192W → 5 H+ + 5 phosphate + 5 ADP + YDL192W_misf in the endoplasmic reticulum. YDL192W ERAD misfold sec Kar2p complex, no gene assigned.
- YDL192W_misf → YDL192W_misf_G1 in the endoplasmic reticulum. YDL192W_ERAD2B, no gene assigned.
- YDL192W_misf_G1 → YDL192W_misf_G2 in the endoplasmic reticulum. YDL192W_ER no real function3, no gene assigned.
- YDL192W_misf_G2 → YDL192W_misf_G3 in the endoplasmic reticulum. YDL192W_ER no real function4, no gene assigned.
- YDL192W_misf_G3 → YDL192W_misf_G4 in the endoplasmic reticulum. YDL192W_GPImisfoldII, no gene assigned.
- YDL192W_misf_G4 → YDL192W_misf_G5 in the endoplasmic reticulum. YDL192W_Survaliancecplx formation of misfoled protein_Yos9p_Hrd3p_Hrd1p_Usa1p_Der1p, no gene assigned.
- YDL192W_misf → YDL192W_misf2 in the endoplasmic reticulum. YDL192W_cycle_accumulation, no gene assigned.
- 50 H2O + 50 ATP + YDL192W_misf2 → 50 H+ + 50 phosphate + 50 ADP + YDL192W_misfolding_acc in the endoplasmic reticulum. YDL192W cycle accumulation sec acc kar2p complex, no gene assigned.
- YDL192W_misf_G6 → YDL192W_misfolding in the cytoplasm. YDL192W ERAD sec Dsk2p Rad23p Uba1p complex, no gene assigned.
- YDL192W_misfolding → YDL192W_subunit in the cytoplasm. YDL192W_degradation_misfolding_c, no gene assigned.
- 235 H2O + 235 ATP + YDL192W_subunit → 235 H+ + 235 phosphate + 14 L-glutamate + 7 L-methionine + 11 L-alanine + 5 L-glutamine + 235 ADP + 7 L-aspartate + 15 L-glycine + 12 L-arginine + 12 L-asparagine + 12 L-serine + L-cysteine + 2 L-histidine + 11 L-isoleucine + 3 L-proline + 12 L-threonine + 5 L-tryptophan + 5 L-tyrosine + 19 L-leucine + 9 L-lysine + 8 L-phenylalanine + 12 L-valine in the cytoplasm. r_YDL192W_subunit_degradation, no gene assigned.
- H2O + GTP + YDL192W → H+ + phosphate + GDP + YDL192W_COP_coated in the endoplasmic reticulum. YDL192W_s_COPII_normal_ERGL1A_sec_Sec12p_Sar1p_Sec23p_Sec24p_Erv29p_Bet1p_Bos1p_complex Pre budding complex forming for soluble proteins, no gene assigned.
- YDL192W → YDL192W_mature in the Golgi. YDL192W Mature, no gene assigned.
- YDL192W_mature → YDL192W_folding in the Golgi. YDL192W mature transportFromGolgiToOthercompartment, no gene assigned.
- YDL192W_folding [Golgi] + YJR031C_folding [cytoplasm] + YEL022W_folding [cytoplasm] + YDL145C_folding [Golgi membrane] + YGL137W_folding [Golgi] + YFR051C_folding [Golgi] + YIL076W_folding [Golgi] + YCL001W_folding [Golgi membrane] + YBL040C_folding [endoplasmic reticulum membrane] + YDR238C_folding [Golgi] + YNL287W_folding [Golgi membrane] + YPL010W_folding [Golgi] → sec_Arf1p_Gea1p_Gea2p_Rer1p_Erd2p_Cop1p_Sec26p_Sec27p_Sec21p_Ret2p_Sec28p_Ret3p_complex [Golgi membrane]. sec_Arf1p_Gea1p_Gea2p_Rer1p_Erd2p_Cop1p_Sec26p_Sec27p_Sec21p_Ret2p_Sec28p_Ret3p_complex_formation, no gene assigned.
- YDL192W_folding [Golgi] + YOR106W_folding [vacuolar membrane] + YDR320C_folding [cytoplasm] + YGR261C_folding [cytoplasm] + YJL024C_folding [cytoplasm] + YBR288C_folding [cytoplasm] + YPL195W_folding [cytoplasm] + YGR167W_folding [cytoplasm] + YGL206C_folding [cytoplasm] + YKR001C_folding [cytoplasm] → sec_Apl6p_Aps3p_Apm3p_Apl5p_Vam3p_Clc1p_Chc1p_Arf1p_Swa2p_Vps1p_complex [cytoplasm]. sec_Apl6p_Aps3p_Apm3p_Apl5p_Vam3p_Clc1p_Chc1p_Arf1p_Swa2p_Vps1p_complex_formation, no gene assigned.
- YDL192W_folding [Golgi] + YDR320C_folding [cytoplasm] + YGR167W_folding [cytoplasm] + YGL206C_folding [cytoplasm] + YDR358W_folding [Golgi] + YHR108W_folding [Golgi] + YPR029C_folding [Golgi] + YKL135C_folding [cell envelope] + YPL259C_folding [cytoplasm] + YLR170C_folding [cytoplasm] + YOR036W_folding [vacuole] + YGL095C_folding [cytoplasm] + YOR069W_folding [Golgi membrane] → sec_Gga1p_Gga2p_Arf1p_Apl4p_Apl2p_Apm1p_Aps1p_Chc1p_Clc1p_Pep12p_Vps45p_Vps5p_Swa2p_complex [cytoplasm]. sec_Gga1p_Gga2p_Arf1p_Apl4p_Apl2p_Apm1p_Aps1p_Chc1p_Clc1p_Pep12p_Vps45p_Vps5p_Swa2p_complex_formation, no gene assigned.
- YDR166C_folding [cytoplasm] + YDL192W_folding [Golgi] + YGR167W_folding [cytoplasm] + YGL206C_folding [cytoplasm] + YER008C_folding [cytoplasm] + YIL068C_folding [cytoplasm] + YPR055W_folding [cytoplasm] + YLR166C_folding [cytoplasm] + YGL233W_folding [cytoplasm] + YJL085W_folding [cytoplasm] + YBR102C_folding [cytoplasm] + YFL005W_folding [cytoplasm] → sec_Arf1p_Sec3p_Sec5p_Sec6p_Sec8p_Sec10p_Sec15p_Exo70p_Exo84p_Sec4p_Chc1p_Clc1p_complex [cytoplasm]. sec_Arf1p_Sec3p_Sec5p_Sec6p_Sec8p_Sec10p_Sec15p_Exo70p_Exo84p_Sec4p_Chc1p_Clc1p_complex_formation, no gene assigned.
- YDL192W_folding [Golgi] + YDR320C_folding [cytoplasm] + YGR167W_folding [cytoplasm] + YGL206C_folding [cytoplasm] + YPR029C_folding [Golgi] + YKL135C_folding [cell envelope] + YPL259C_folding [cytoplasm] + YLR170C_folding [cytoplasm] + YOR036W_folding [vacuole] → sec_Arf1p_Pep12p_Swa2p_Chc1p_Clc1p_Apl4p_Apl2p_Apm1p_Aps1p_complex [cytoplasm]. sec_Arf1p_Pep12p_Swa2p_Chc1p_Clc1p_Apl4p_Apl2p_Apm1p_Aps1p_complex_formation, no gene assigned.